Path2Models BMID000000141499: Carbon fixation in photosynthetic organisms
Organism: Mannheimia succiniciproducens (strain MBEL55E)
19 reactions and 32 genes.
The model assigns no subsystems; reactions are grouped by the KEGG pathway of their KEGG reaction, so a group may be only a fragment of its pathway. Arrows are two-way because the pipeline did not curate directions.

reaction | equation | compartment | EC | gene rule | PMID
MNXR2184_i: D-fructose-1,6-bisphosphate D-glyceraldehyde-3-phosphate-lyase (glycerone-phosphate-forming) | D-fructofuranose 1,6-bisphosphate(4-) <-> D-glyceraldehyde 3-phosphate + glycerone phosphate | intracellular | 4.1.2.13 | MS0244 or MetaCyc_GHGM_2033_MONOMER or MetaCyc_GHGM_248_MONOMER | -
MNXR2549_i: D-glyceraldehyde-3-phosphate:NAD+ oxidoreductase (phosphorylating) | H(+) + NADH(2-) + 3-phosphonato-D-glyceroyl phosphate(4-) <-> D-glyceraldehyde 3-phosphate + NAD(+) + phosphate | intracellular | 1.2.1.12, 1.2.1.13, 1.2.1.59 | MS1739 | -
MNXR5115_i: D-glyceraldehyde-3-phosphate aldose-ketose-isomerase | glycerone phosphate <-> D-glyceraldehyde 3-phosphate | intracellular | 5.3.1.1 | MS0324 or MS0379 or MetaCyc_GHGM_330_MONOMER | -
MNXR56324_i: Sedoheptulose-7-phosphate:D-glyceraldehyde-3-phosphate glycolaldehyde transferase | sedoheptulose 7-phosphate(2-) + D-glyceraldehyde 3-phosphate <-> D-xylulose 5-phosphate(2-) + D-ribose 5-phosphate | intracellular | 2.2.1.1 | MS0057 or MetaCyc_GHGM_59_MONOMER | -
MNXR55894_i: D-ribose-5-phosphate aldose-ketose-isomerase | D-ribulose 5-phosphate(2-) <-> D-ribose 5-phosphate | intracellular | 5.3.1.20, 5.3.1.6 | MS0383 or MS1744 or MetaCyc_GHGM_1797_MONOMER | -
MNXR4653_i: D-Ribulose-5-phosphate 3-epimerase | D-xylulose 5-phosphate(2-) <-> D-ribulose 5-phosphate(2-) | intracellular | 5.1.3.1 | MS2330 or MetaCyc_GHGM_2391_MONOMER | -
MNXR35646_i: D-Fructose 6-phosphate:D-glyceraldehyde-3-phosphate glycolaldehyde transferase | D-xylulose 5-phosphate(2-) + D-erythrose 4-phosphate(2-) <-> D-glyceraldehyde 3-phosphate + beta-D-fructofuranose 6-phosphate(2-) | intracellular | 2.2.1.1 | MS0057 or MetaCyc_GHGM_59_MONOMER | -
MNXR2550_i: D-glyceraldehyde-3-phosphate:NADP+ oxidoreductase (phosphorylating) | H(+) + 3-phosphonato-D-glyceroyl phosphate(4-) + NADPH <-> NADP(+) + D-glyceraldehyde 3-phosphate + phosphate | intracellular | 1.2.1.13, 1.2.1.59 | MS1739 or MetaCyc_GHGM_1792_MONOMER | -
MNXR3471_i: (S)-Malate:NADP+ oxidoreductase(oxaloacetate-decarboxylating) | CO(2) + pyruvate + NADPH <-> NADP(+) + (S)-malate | intracellular | 1.1.1.38, 1.1.1.39, 1.1.1.40, 4.1.1.3 | MS0390 or MetaCyc_GHGM_396_MONOMER | -
MNXR3464_i: (S)-malate:NAD+ oxidoreductase | H(+) + NADH(2-) + oxaloacetate <-> NAD(+) + (S)-malate | intracellular | 1.1.1.299, 1.1.1.37, 1.1.1.38 | MS1266 or MetaCyc_GHGM_1302_MONOMER | -
MNXR3470_i: (S)-malate:NAD+ oxidoreductase (decarboxylating) | NAD(+) + (S)-malate <-> NADH(2-) + CO(2) + pyruvate | intracellular | 1.1.1.38, 1.1.1.39, 1.1.1.40, 4.1.1.3 | MS0390 or MetaCyc_GHGM_396_MONOMER | -
MNXR4383_i: ATP:oxaloacetate carboxy-lyase (transphosphorylating;phosphoenolpyruvate-forming) | CO(2) + ADP + phosphoenolpyruvate <-> ATP + oxaloacetate | intracellular | 4.1.1.49 | MS2293 or MS1017 or MetaCyc_GHGM_2352_MONOMER | -
MNXR32641_i: L-Aspartate:2-oxoglutarate aminotransferase | oxaloacetate + L-glutamate <-> 2-oxoglutarate + L-aspartate(1-) | intracellular | 2.6.1.1 | MS1031 or MS1797 or MetaCyc_GHGM_1851_MONOMER | -
MNXR32635_i: L-Alanine:2-oxoglutarate aminotransferase | pyruvate + L-glutamate <-> 2-oxoglutarate + L-alanine zwitterion | intracellular | 2.6.1.2 | MS1797 or MS1031 or MetaCyc_GHGM_1851_MONOMER | -
MNXR4381_i: phosphate:oxaloacetate carboxy-lyase (adding phosphate;phosphoenolpyruvate-forming) | H(+) + oxaloacetate + phosphate <-> CO(2) + H2O + phosphoenolpyruvate | intracellular | 4.1.1.31 | MS1017 or MS2293 | -
MNXR3468_i: (S)-malate:NADP+ oxidoreductase | H(+) + oxaloacetate + NADPH <-> NADP(+) + (S)-malate | intracellular | 1.1.1.299, 1.1.1.82 | MS1266 | -
MNXR39683_i: D-Fructose-1,6-bisphosphate 1-phosphohydrolase | H2O + D-fructofuranose 1,6-bisphosphate(4-) <-> beta-D-fructofuranose 6-phosphate(2-) + phosphate | intracellular | 3.1.3.11 | MS1615 or MS2254 or MS0377 or MetaCyc_GHGM_1662_MONOMER or MetaCyc_GHGM_2313_MONOMER | -
MNXR2186_i: Sedoheptulose 1,7-bisphosphate D-glyceraldehyde-3-phosphate-lyase | D-erythrose 4-phosphate(2-) + glycerone phosphate <-> sedoheptulose 1,7-bisphosphate(4-) | intracellular | 4.1.2.-, 4.1.2.13 | MS0244 | -
MNXR4189_i: ATP:3-phospho-D-glycerate 1-phosphotransferase | 3-phosphonato-D-glyceroyl phosphate(4-) + ADP <-> 3-phospho-D-glycerate + ATP | intracellular | 2.7.2.3 | MS0245 or MetaCyc_GHGM_249_MONOMER | -

Genes: MS0244, MetaCyc_GHGM_2033_MONOMER, MetaCyc_GHGM_248_MONOMER, MS1739, MS0324, MS0379, MetaCyc_GHGM_330_MONOMER, MS1615, MS2254, MS0377, MetaCyc_GHGM_1662_MONOMER, MetaCyc_GHGM_2313_MONOMER, MS0245, MetaCyc_GHGM_249_MONOMER, MS2293, MS1017, MetaCyc_GHGM_2352_MONOMER, MS1266, MetaCyc_GHGM_1302_MONOMER, MS0057, MetaCyc_GHGM_59_MONOMER, MS0383, MS1744, MetaCyc_GHGM_1797_MONOMER, MS2330, MetaCyc_GHGM_2391_MONOMER, MS1031, MS1797, MetaCyc_GHGM_1851_MONOMER, MS0390, MetaCyc_GHGM_396_MONOMER, MetaCyc_GHGM_1792_MONOMER